One subsystem of AGORA2 Streptococcus agalactiae MRI Z1 038, a genome-scale metabolic model of Streptococcus agalactiae MRI Z1 038, version 2.01: 14 reactions and 16 genes.

- 5-amino-1-(5-phospho-D-ribosyl)imidazole-4-carboxylate + H+ → 5-amino-1-(5-phospho-D-ribosyl)imidazole + CO2 in the cytosol. 5aizc decarboxylase (EC 4.1.1.21), encoded by (SAG0145_RS214205 and SAG0145_RS214200) or SAG0145_RS214205 or SAG0145_RS214200.
- 5-Hydroxyisourate + H2O ⇌ 5-Hydroxy-2-oxo-4-ureido-2,5-dihydro-1H-imidazole-5-carboxylate + H+ in the cytosol. 5-Hydroxyisourate amidohydrolase, encoded by WP_000275475.1 or SAG0145_RS217225.
- Adenosine + H2O + H+ → Inosine + Ammonium in the cytosol. Adenosine Deaminase (EC 3.5.4.4), encoded by WP_000189639.1 or SAG0145_RS217905.
- Inosine + phosphate ⇌ Hypoxanthine + alpha-D-Ribose 1-phosphate in the cytosol. Purine-Nucleoside Phosphorylase (Inosine) (EC 2.4.2.1, 2.4.2.15), encoded by (SAG0145_RS216255 or SAG0145_RS216265) or (WP_000173383.1 or deoD).
- Deoxyinosine + phosphate ⇌ 2-Deoxy-D-ribose 1-phosphate + Hypoxanthine in the cytosol. Purine-Nucleoside Phosphorylase (Deoxyinosine) (EC 2.4.2.1, 2.4.2.4), encoded by (SAG0145_RS216265 or SAG0145_RS216255) or (deoD or WP_000173383.1).
- 2-deoxyadenosine + phosphate ⇌ 2-Deoxy-D-ribose 1-phosphate + Adenine in the cytosol. Purine-Nucleoside Phosphorylase (Deoxyadenosine) (EC 2.4.2.1), encoded by (SAG0145_RS216265 or SAG0145_RS216255) or (deoD or WP_000173383.1).
- Deoxyguanosine + phosphate ⇌ 2-Deoxy-D-ribose 1-phosphate + Guanine in the cytosol. Purine-Nucleoside Phosphorylase (Deoxyguanosine) (EC 2.4.2.1, 2.4.2.4), encoded by (SAG0145_RS216255 or SAG0145_RS216265) or (WP_000173383.1 or deoD).
- Guanine + H2O + H+ → Ammonium + Xanthine in the cytosol. Guanine Deaminase (EC 3.5.4.3), encoded by SAG0145_RS217905 or WP_000189639.1.
- H2O + Xanthine ⇌ 5-Ureido-4-imidazole carboxylate + H+ in the cytosol. Xanthine hydrolysis, encoded by SAG0145_RS211770.
- 5-Phospho-alpha-D-ribose 1-diphosphate + Xanthine → Diphosphate + Xanthosine 5-phosphate in the cytosol. xanthine phosphoribosyltransferase (EC 2.4.2.22, 2.4.2.8), encoded by (SAG0145_RS213595 or hpt) or (SAG0145_RS218510 or WP_000770390.1).
- Guanosine + phosphate ⇌ Guanine + alpha-D-Ribose 1-phosphate in the cytosol. Purine-Nucleoside Phosphorylase (Guanosine) (EC 2.4.2.1, 2.4.2.15), encoded by (SAG0145_RS216255 or SAG0145_RS216265) or (WP_000173383.1 or deoD).
- Nebularine + phosphate ⇌ Purine + alpha-D-Ribose 1-phosphate in the cytosol. Purine nucleoside:orthophosphate ribosyltransferase, encoded by deoD or WP_000173383.1.
- N-Formimidoylglycine ⇌ 4-Imidazolone + H2O + H+ in the cytosol. N-Formiminoglycine hydroxylase, encoded by SAG0145_RS211770.
- H2O + IMP → Inosine + phosphate in the cytosol. 5-Nucleotidase (IMP) (EC 3.1.3.5, 3.1.3.99), encoded by SAG0145_RS220665.

Subsystem: Purine catabolism